One subsystem of Brevundimonas-naejangsanensis (paromita98/RECONSTRUCTION-OF-GENOME-SCALE-METABOLIC-MODEL), a genome-scale metabolic model of Brevundimonas naejangsanensis: 8 reactions.

1. Estradiol-17beta:NAD+ 17-oxidoreductase, EC 1.1.1.62
   NAD + Estradiol <=> H+ + NADH + Estrone  (cytosol)

2. Estradiol-17beta:NADP+ 17-oxidoreductase, EC 1.1.1.62
   NADP + Estradiol <=> H+ + NADPH + Estrone  (cytosol)

3. Androsterone:NAD+ oxidoreductase, EC 1.1.1.213
   NAD + Androsterone <=> H+ + NADH + Androstanedione  (cytosol)

4. Androsterone:NADP+ oxidoreductase, EC 1.1.1.213
   NADP + Androsterone <=> H+ + NADPH + Androstanedione  (cytosol)

5. 3alpha,7alpha-Dihydroxy-5beta-cholestane:NAD+ oxidoreductase (B-specific), EC 1.1.1.213
   NAD + 5beta-Cholestane-3alpha,7alpha-diol <=> H+ + NADH + 7alpha-Hydroxy-5beta-cholestan-3-one  (cytosol)

6. 3alpha,7alpha-Dihydroxy-5beta-cholestane:NADP+ oxidoreductase (B-specific), EC 1.1.1.213
   NADP + 5beta-Cholestane-3alpha,7alpha-diol <=> H+ + NADPH + 7alpha-Hydroxy-5beta-cholestan-3-one  (cytosol)

7. 3alpha,7alpha,12alpha-Trihydroxy-5beta-cholestane:NAD+ oxidoreductase (B-specific), EC 1.1.1.213
   NAD + 3alpha,7alpha,12alpha-Trihydroxycoprostane <=> H+ + NADH + 7alpha,12alpha-Dihydroxy-5beta-cholestan-3-one  (cytosol)

8. 3alpha,7alpha,12alpha-Trihydroxy-5beta-cholestane:NADP+ oxidoreductase (B-specific), EC 1.1.1.213
   NADP + 3alpha,7alpha,12alpha-Trihydroxycoprostane <=> H+ + NADPH + 7alpha,12alpha-Dihydroxy-5beta-cholestan-3-one  (cytosol)

Subsystem: testosterone and androsterone degradation to androstendione